Citrate cycle (TCA cycle) in Polynucleobacter necessarius subsp. asymbioticus (strain DSM 18221 / CIP 109841 / QLW-P1DMWA-1)
Subsystem of Path2Models BMID000000140224, a genome-scale metabolic model of Polynucleobacter necessarius subsp. asymbioticus (strain DSM 18221 / CIP 109841 / QLW-P1DMWA-1). It holds 25 reactions and 23 genes.
The model assigns no subsystems; reactions are grouped by the KEGG pathway of their KEGG reaction, so a group may be only a fragment of its pathway. Arrows are two-way because the pipeline did not curate directions.

- H(+) + oxalatosuccinate(3-) <-> CO(2) + 2-oxoglutarate in the intracellular. oxalosuccinate carboxy-lyase (2-oxoglutarate-forming) (EC 1.1.1.41, 1.1.1.42, 4.1.1.-), encoded by PNUC_RS01920 [Pnuc_0366].
- 2 H(+) + 2-oxoglutarate + Thiamine diphosphate <-> CO(2) + 3-Carboxy-1-hydroxypropyl-ThPP in the intracellular. R00621 (EC 1.2.4.2), encoded by PNUC_RS04375 [Pnuc_0840] or lpdA [Pnuc_0736] or odhB [Pnuc_0841] or lpdA [Pnuc_0842].
- [Dihydrolipoyllysine-residue succinyltransferase] S-succinyldihydrolipoyllysine + Thiamine diphosphate <-> 3-Carboxy-1-hydroxypropyl-ThPP + Enzyme N6-(lipoyl)lysine in the intracellular. R03316 (EC 1.2.4.2), encoded by PNUC_RS04375 [Pnuc_0840] or lpdA [Pnuc_0736] or odhB [Pnuc_0841] or lpdA [Pnuc_0842].
- H(+) + [Dihydrolipoyllysine-residue acetyltransferase] S-acetyldihydrolipoyllysine + Thiamine diphosphate <-> 2-Hydroxyethyl-ThPP + Enzyme N6-(lipoyl)lysine in the intracellular. R03270 (EC 1.2.4.1), encoded by aceE [Pnuc_0734] or mdeB [Pnuc_1551] or aceF [Pnuc_0735] or lpdA [Pnuc_0736] or lpdA [Pnuc_0842] or aceF [Pnuc_1552].
- H(+) + H(+) + pyruvate + Thiamine diphosphate <-> CO(2) + 2-Hydroxyethyl-ThPP in the intracellular. pyruvate:thiamin diphosphate acetaldehydetransferase (decarboxylating) (EC 1.2.4.1, 2.2.1.6, 4.1.1.1), encoded by aceE [Pnuc_0734] or mdeB [Pnuc_1551] or ilvN [Pnuc_1062] or PNUC_RS05550 [Pnuc_1063] or aceF [Pnuc_0735] or lpdA [Pnuc_0736] or lpdA [Pnuc_0842] or aceF [Pnuc_1552].
- H(+) + oxaloacetate + GTP <-> CO(2) + GDP(2-) + phosphoenolpyruvate in the intracellular. GTP:oxaloacetate carboxy-lyase (adding GTP;phosphoenolpyruvate-forming) (EC 4.1.1.32), encoded by PNUC_RS10785 [Pnuc_2083].
- H(+) + CO(2) + phosphoenolpyruvate + IDP <-> ITP(3-) + oxaloacetate in the intracellular. ITP:oxaloacetate carboxy-lyase (adding ITP; phosphoenolpyruvate-forming) (EC 4.1.1.32, 4.1.1.49), encoded by PNUC_RS10785 [Pnuc_2083].
- H(+) + phosphate + IDP + succinyl-CoA(5-) <-> CoA + succinate(2-) + ITP(3-) in the intracellular. Succinate:CoA ligase (IDP-forming) (EC 6.2.1.4), encoded by sucD [Pnuc_1830] or sucC [Pnuc_1831].
- ADP + phosphate + succinyl-CoA(5-) <-> CoA + succinate(2-) + ATP in the intracellular. Succinate:CoA ligase (ADP-forming) (EC 6.2.1.4, 6.2.1.5), encoded by sucD [Pnuc_1830] or sucC [Pnuc_1831].
- H(+) + CoA + succinate(2-) + GTP <-> GDP(2-) + phosphate + succinyl-CoA(5-) in the intracellular. Succinate:CoA ligase (GDP-forming) (EC 6.2.1.4), encoded by sucD [Pnuc_1830] or sucC [Pnuc_1831].
- dihydrolipoylprotein + succinyl-CoA(5-) <-> CoA + [Dihydrolipoyllysine-residue succinyltransferase] S-succinyldihydrolipoyllysine in the intracellular. succinyl-CoA:enzyme N6-(dihydrolipoyl)lysine S-succinyltransferase (EC 2.3.1.61), encoded by odhB [Pnuc_0841] or lpdA [Pnuc_0736] or PNUC_RS04375 [Pnuc_0840] or lpdA [Pnuc_0842].
- 2 H(+) + CO(2) + 2 reduced ferredoxin + succinyl-CoA(5-) <-> CoA + 2 oxidized ferredoxin + 2-oxoglutarate in the intracellular. 2-oxoglutarate:ferredoxin oxidoreductase (decarboxylating) (EC 1.2.7.3), encoded by lpdA [Pnuc_0736] or PNUC_RS04375 [Pnuc_0840] or odhB [Pnuc_0841] or lpdA [Pnuc_0842].
- NAD(+) + isocitrate(3-) <-> NADH(2-) + CO(2) + 2-oxoglutarate in the intracellular. Isocitrate:NAD+ oxidoreductase (decarboxylating) (EC 1.1.1.286, 1.1.1.41), encoded by PNUC_RS01920 [Pnuc_0366].
- H(+) + CO(2) + reduced ferredoxin + acetyl-CoA(4-) <-> CoA + oxidized ferredoxin + pyruvate in the intracellular. pyruvate:ferredoxin 2-oxidoreductase (CoA-acetylating) (EC 1.2.7.-, 1.2.7.1), encoded by aceE [Pnuc_0734] or aceF [Pnuc_0735] or lpdA [Pnuc_0736] or lpdA [Pnuc_0842] or mdeB [Pnuc_1551] or aceF [Pnuc_1552].
- CO(2) + ADP + phosphoenolpyruvate <-> ATP + oxaloacetate in the intracellular. ATP:oxaloacetate carboxy-lyase (transphosphorylating;phosphoenolpyruvate-forming) (EC 4.1.1.49), encoded by PNUC_RS10785 [Pnuc_2083].
- H2O + acetyl-CoA(4-) + oxaloacetate <-> H(+) + CoA + citrate in the intracellular. acetyl-CoA:oxaloacetate C-acetyltransferase (thioester-hydrolysing) (EC 2.3.3.1, 2.3.3.3, 4.1.3.7), encoded by gltA [Pnuc_0763] or PNUC_RS02810 [Pnuc_0539] or PNUC_RS06525 [Pnuc_1243].
- H2O + cis-aconitate(3-) <-> citrate in the intracellular. citrate hydro-lyase (cis-aconitate-forming) (EC 4.2.1.3, 4.2.1.4), encoded by PNUC_RS04910 [Pnuc_0942].
- CoA + citrate + ATP <-> acetyl-CoA(4-) + oxaloacetate + ADP + phosphate in the intracellular. acetyl-CoA:oxaloacetate C-acetyltransferase [(pro-S)-carboxymethyl-forming, ADP-phosphorylating] (EC 2.3.3.8, 4.1.3.6), encoded by gltA [Pnuc_0763] or PNUC_RS02810 [Pnuc_0539] or PNUC_RS06525 [Pnuc_1243].
- dihydrolipoylprotein + acetyl-CoA(4-) <-> CoA + [Dihydrolipoyllysine-residue acetyltransferase] S-acetyldihydrolipoyllysine in the intracellular. acetyl-CoA:enzyme N6-(dihydrolipoyl)lysine S-acetyltransferase (EC 2.3.1.12), encoded by aceF [Pnuc_0735] or aceF [Pnuc_1552] or aceE [Pnuc_0734] or lpdA [Pnuc_0736] or lpdA [Pnuc_0842] or mdeB [Pnuc_1551].
- H(+) + NADH(2-) + oxaloacetate <-> NAD(+) + (S)-malate in the intracellular. (S)-malate:NAD+ oxidoreductase (EC 1.1.1.299, 1.1.1.37, 1.1.1.38), encoded by PNUC_RS03945 [Pnuc_0756].
- H2O + fumarate(2-) <-> (S)-malate in the intracellular. (S)-malate hydro-lyase (fumarate-forming) (EC 4.2.1.2), encoded by PNUC_RS05990 [Pnuc_1139] or PNUC_RS08425 [Pnuc_1618].
- H(+) + NADH(2-) + Enzyme N6-(lipoyl)lysine <-> dihydrolipoylprotein + NAD(+) in the intracellular. enzyme N6-(dihydrolipoyl)lysine:NAD+ oxidoreductase (EC 1.8.1.4), encoded by lpdA [Pnuc_0736] or lpdA [Pnuc_0842] or PNUC_RS04375 [Pnuc_0840] or odhB [Pnuc_0841] or aceE [Pnuc_0734] or aceF [Pnuc_0735] or mdeB [Pnuc_1551] or aceF [Pnuc_1552].
- succinate(2-) + Ubiquinone <-> Ubiquinol + fumarate(2-) in the intracellular. Succinate:ubiquinone oxidoreductase (EC 1.3.5.1), encoded by sdhC [Pnuc_0758] or sdhD [Pnuc_0759] or sdhA [Pnuc_0760] or PNUC_RS03970 [Pnuc_0761].
- H(+) + oxalatosuccinate(3-) + NADPH <-> NADP(+) + isocitrate(3-) in the intracellular. Isocitrate:NADP+ oxidoreductase (EC 1.1.1.42), encoded by PNUC_RS01920 [Pnuc_0366].
- H2O + cis-aconitate(3-) <-> isocitrate(3-) in the intracellular. isocitrate hydro-lyase (cis-aconitate-forming) (EC 4.2.1.3), encoded by PNUC_RS04910 [Pnuc_0942].

Genes: aceE, mdeB, ilvN, PNUC_RS05550, aceF, lpdA, PNUC_RS04375, odhB, PNUC_RS10785, sucD, sucC, PNUC_RS01920, PNUC_RS05990, PNUC_RS08425, PNUC_RS04910, gltA, PNUC_RS02810, PNUC_RS06525, PNUC_RS03945, sdhC, sdhD, sdhA, PNUC_RS03970